One subsystem of 1307427.5 (emmamglass/Bacterial_Pathogens_GENRE_Database), a genome-scale metabolic model of Fusobacterium vincentii ChDC F8: 3 reactions and 1 gene.
The model file names no subsystems; reactions are grouped by the subsystem or pathway that their identifiers have in BiGG, VMH, KEGG or MetaCyc, so a group may be only a fragment of its pathway.
The model names genes by KEGG entries, such as bks:BBKW_1024. These are probably homologs, not this organism's own genes.

1. Valine--Pyruvate Aminotransferase, EC 2.6.1.66
   L-Valine + Pyruvate <=> L-Alanine + 3-Methyl-2-oxobutanoate  (cytosol)
   Genes: bks:BBKW_1024

2. 2-aceto-2-hydroxy-butyrate synthase, EC 2.2.1.6
   Pyruvate + H+ + 2-Oxobutyrate <=> 2-Aceto-2-hydroxybutanoate + CO2  (cytosol)

3. Isoleucine Dehydrogenase, EC 1.4.1.9
   H2O + NAD + L-Isoleucine <=> NADH + NH3 + H+ + 3MOP  (cytosol)

Subsystem: Valine, leucine and isoleucine biosynthesis